Transport, Outer Membrane in Escherichia coli (genome 562.50637)
Subsystem of BiGGr 562_50637, a genome-scale metabolic model of Escherichia coli (genome 562.50637). It holds 58 reactions and 27 genes.
The model file names no subsystems; reactions are grouped by the subsystem or pathway that their identifiers have in BiGG, VMH, KEGG or MetaCyc, so a group may be only a fragment of its pathway.

1. Guanine transport via diffusion (extracellular to periplasm)
   guanine [extracellular space] <-> guanine [periplasm]
   Genes: BPFPEAIK_02430

2. inosine transport via diffusion (extracellular to periplasm)
   inosine [extracellular space] <-> inosine [periplasm]
   Genes: BPFPEAIK_02430

3. Coprogen transport via ton system (extracellular)
   Coprogen [extracellular space] + hydron [periplasm] -> Coprogen [periplasm] + hydron [cytosol]
   Genes: BPFPEAIK_03503 and (BPFPEAIK_03777 and BPFPEAIK_06367 and BPFPEAIK_06368)

4. maltoseMaltotriose transport via diffusion (extracellular to periplasm) irreversible
   maltose [extracellular space] -> maltose [periplasm]
   Genes: BPFPEAIK_01363

5. glucose transport via diffusion (extracellular to periplasm)
   D-glucopyranose [extracellular space] -> D-glucopyranose [periplasm]
   Genes: BPFPEAIK_01363

6. Ferric-dicitrate transport via ton system (extracellular)
   Fe(III)dicitrate [extracellular space] + hydron [periplasm] -> Fe(III)dicitrate [periplasm] + hydron [cytosol]
   Genes: (BPFPEAIK_03777 and BPFPEAIK_06367 and BPFPEAIK_06368) and BPFPEAIK_03400

7. Fe-enterobactin transport via ton system (extracellular)
   Fe-enterobactin [extracellular space] + hydron [periplasm] -> Fe-enterobactin [periplasm] + hydron [cytosol]
   Genes: BPFPEAIK_02659 and (BPFPEAIK_03777 and BPFPEAIK_06367 and BPFPEAIK_06368)

8. Maltotriose transport via diffusion (extracellular to periplasm) irreversible
   Maltotriose [extracellular space] -> Maltotriose [periplasm]
   Genes: BPFPEAIK_01363

9. MaltotetraoseMaltotriose transport via diffusion (extracellular to periplasm) irreversible
   Maltotetraose [extracellular space] -> Maltotetraose [periplasm]
   Genes: BPFPEAIK_01363

10. MaltopentaoseMaltotriose transport via diffusion (extracellular to periplasm) irreversible
   Maltopentaose [extracellular space] -> Maltopentaose [periplasm]
   Genes: BPFPEAIK_01363

11. deoxyuridine transport via diffusion (extracellular to periplasm)
   2'-deoxyuridine [extracellular space] <-> 2'-deoxyuridine [periplasm]
   Genes: BPFPEAIK_02430

12. aerobactin secretion (to extracellular)
   aerobactinate(3-) [periplasm] + hydron [periplasm] -> aerobactinate(3-) [extracellular space] + hydron [cytosol]

13. uridine transport via diffusion (extracellular to periplasm)
   uridine [extracellular space] <-> uridine [periplasm]
   Genes: BPFPEAIK_02430

14. protoheme transport irreversible out via diffusion (periplasm to extracellular)
   ferroheme b(2-) [periplasm] -> ferroheme b(2-) [extracellular space]

15. Fatty acid (dodecanoate) transport via facilitated irreversible diffusion (extracellular to periplasm)
   dodecanoate [extracellular space] -> dodecanoate [periplasm]
   Genes: BPFPEAIK_05321

16. Tetradecanoate transport via facilitated irreversible diffusion (extracellular to periplasm)
   tetradecanoate [extracellular space] -> tetradecanoate [periplasm]
   Genes: BPFPEAIK_05321

17. Hexadecanoate transport via facilitated irreversible diffusion (extracellular to periplasm)
   hexadecanoate [extracellular space] -> hexadecanoate [periplasm]
   Genes: BPFPEAIK_05321

18. Octadecanoate transport via facilitated irreversible diffusion (extracellular to periplasm)
   octadecanoate [extracellular space] -> octadecanoate [periplasm]
   Genes: BPFPEAIK_05321

19. Octadecenoate (n-C18:1) transport via facilitated irreversible diffusion (extracellular to periplasm)
   oleate [extracellular space] -> oleate [periplasm]
   Genes: BPFPEAIK_05321

20. Ferrichrome transport via ton system (extracellular)
   Ferrichrome [extracellular space] + hydron [periplasm] -> Ferrichrome [periplasm] + hydron [cytosol]
   Genes: (BPFPEAIK_03777 and BPFPEAIK_06367 and BPFPEAIK_06368) and BPFPEAIK_02083

21. Aerobactin transport via ton system (extracellular)
   Aerobactin [extracellular space] + hydron [periplasm] -> Aerobactin [periplasm] + hydron [cytosol]

22. adenosine transport via diffusion (extracellular to periplasm)
   adenosine [extracellular space] <-> adenosine [periplasm]
   Genes: BPFPEAIK_02430

23. Fe(III)hydroxamine transport via ton system (extracellular)
   Fe(III)hydroxamate [extracellular space] + hydron [periplasm] -> Fe(III)hydroxamate [periplasm] + hydron [cytosol]
   Genes: (BPFPEAIK_03777 and BPFPEAIK_06367 and BPFPEAIK_06368) and BPFPEAIK_02083

24. 1,4-alpha-D-glucan transport via diffusion (extracellular to periplasm) irreversible
   1,4-alpha-D-glucan [extracellular space] -> 1,4-alpha-D-glucan [periplasm]
   Genes: BPFPEAIK_01363

25. deoxyadenosine transport via diffusion (extracellular to periplasm)
   2'-deoxyadenosine [extracellular space] <-> 2'-deoxyadenosine [periplasm]
   Genes: BPFPEAIK_02430

26. deoxycytidine transport via diffusion (extracellular to periplasm)
   2'-deoxycytidine [extracellular space] <-> 2'-deoxycytidine [periplasm]
   Genes: BPFPEAIK_02430

27. N-acetylneuraminate transport via diffusion (extracellular to periplasm)
   N-acetyl-beta-neuraminate [extracellular space] <-> N-acetyl-beta-neuraminate [periplasm]
   Genes: BPFPEAIK_01714 or BPFPEAIK_03185 or BPFPEAIK_05138

28. copper transport out via proton antiport
   copper(1+) [cytosol] + hydron [extracellular space] -> copper(1+) [extracellular space] + hydron [cytosol]
   Genes: BPFPEAIK_02635 and BPFPEAIK_02640 and BPFPEAIK_02637 and BPFPEAIK_02641

29. Tetradecenoate transport via facilitated irreversible diffusion (extracellular to periplasm)
   myristoleate [extracellular space] -> myristoleate [periplasm]
   Genes: BPFPEAIK_05321

30. Hexadecenoate transport via facilitated irreversible diffusion (extracellular to periplasm)
   palmitoleate [extracellular space] -> palmitoleate [periplasm]
   Genes: BPFPEAIK_05321

31. Maltohexaose transport via diffusion (extracellular to periplasm) irreversible
   Maltohexaose [extracellular space] -> Maltohexaose [periplasm]
   Genes: BPFPEAIK_01363

32. Ferric 2,3-dihydroxybenzoylserine transport via ton system (extracellular)
   Ferric 2,3-dihydroxybenzoylserine [extracellular space] + hydron [periplasm] -> Ferric 2,3-dihydroxybenzoylserine [periplasm] + hydron [cytosol]
   Genes: ((BPFPEAIK_03777 and BPFPEAIK_06367 and BPFPEAIK_06368) and BPFPEAIK_02986) or ((BPFPEAIK_03777 and BPFPEAIK_06367 and BPFPEAIK_06368) and BPFPEAIK_05040)

33. Ferroxamine transport via ton system (extracellular)
   Generic ferrioxamine-Fe-III [extracellular space] + hydron [periplasm] -> Generic ferrioxamine-Fe-III [periplasm] + hydron [cytosol]
   Genes: BPFPEAIK_02083 and (BPFPEAIK_03777 and BPFPEAIK_06367 and BPFPEAIK_06368)

34. myo-inositol phosphate transport via diffusion (extracellular to periplasm)
   myo-inositol hexakisphosphate(12-) [extracellular space] -> myo-inositol hexakisphosphate(12-) [periplasm]

35. Chloramphenicol transport via TolC system
   chloramphenicol [periplasm] + hydron [periplasm] -> chloramphenicol [extracellular space] + hydron [cytosol]
   Genes: (BPFPEAIK_02505 and BPFPEAIK_06417 and BPFPEAIK_05473) or (BPFPEAIK_02505 and BPFPEAIK_06417 and BPFPEAIK_02503)

36. Fusidic acid transport via TolC system
   Fusidic acid [periplasm] + hydron [periplasm] -> Fusidic acid [extracellular space] + hydron [cytosol]
   Genes: (BPFPEAIK_02505 and BPFPEAIK_06417 and BPFPEAIK_02503) or (BPFPEAIK_02505 and BPFPEAIK_06417 and BPFPEAIK_05473)

37. Minocycline transport via TolC system
   hydron [periplasm] + minocycline zwitterion [periplasm] -> hydron [cytosol] + minocycline zwitterion [extracellular space]
   Genes: (BPFPEAIK_02505 and BPFPEAIK_06417 and BPFPEAIK_05473) or (BPFPEAIK_02505 and BPFPEAIK_06417 and BPFPEAIK_02503)

38. Doxorubicin transport via TolC system
   doxorubicin [periplasm] + hydron [periplasm] -> doxorubicin [extracellular space] + hydron [cytosol]
   Genes: (BPFPEAIK_02505 and BPFPEAIK_06417 and BPFPEAIK_02503) or (BPFPEAIK_02505 and BPFPEAIK_06417 and BPFPEAIK_05473)

39. Tetracycline transport via TolC system
   hydron [periplasm] + tetracycline zwitterion [periplasm] -> hydron [cytosol] + tetracycline zwitterion [extracellular space]
   Genes: (BPFPEAIK_02505 and BPFPEAIK_06417 and BPFPEAIK_05473) or (BPFPEAIK_02505 and BPFPEAIK_06417 and BPFPEAIK_02503)

40. Methane Transport(extracellular via diffusion)
   methane [extracellular space] <-> methane [periplasm]

41. 2,3-dihydroxypropane 1-sulfonate transport via diffusion
   3-sulfopropanediol(1-) [extracellular space] <-> 3-sulfopropanediol(1-) [periplasm]
   Genes: BPFPEAIK_01064

42. FMN transport, outer membrane
   FMN [periplasm] <-> FMN [extracellular space]
   Genes: BPFPEAIK_03185 or BPFPEAIK_02230 or BPFPEAIK_05138 or BPFPEAIK_03959

43. Cellobiose transport via diffusion (extracellular to periplasm)
   cellobiose [extracellular space] <-> cellobiose [periplasm]
   Genes: BPFPEAIK_02230 or BPFPEAIK_03959 or BPFPEAIK_03185 or BPFPEAIK_05138

44. FAD transport, outer membrane
   Flavin adenine dinucleotide oxidized [periplasm] <-> Flavin adenine dinucleotide oxidized [extracellular space]
   Genes: BPFPEAIK_02230 or BPFPEAIK_05138 or BPFPEAIK_03959 or BPFPEAIK_03185

45. 2-Deoxy-D-glucose transport via diffusion (extracellular)
   2-deoxy-D-glucopyranose [extracellular space] <-> 2-deoxy-D-glucopyranose [periplasm]
   Genes: BPFPEAIK_03959 or BPFPEAIK_02230 or BPFPEAIK_05138 or BPFPEAIK_03185

46. sulphoquinovose transport via diffusion
   6-sulfo-alpha-D-quinovose(1-) [extracellular space] <-> 6-sulfo-alpha-D-quinovose(1-) [periplasm]
   Genes: BPFPEAIK_01064

47. Cob(1)alamin transport via ton system (extermal)
   cob(I)alamin(1-) [extracellular space] + hydron [periplasm] -> cob(I)alamin(1-) [periplasm] + hydron [cytosol]
   Genes: (BPFPEAIK_03777 and BPFPEAIK_06367 and BPFPEAIK_06368) and BPFPEAIK_01245

48. Cobinamide transport via ton system (extermal)
   cobinamide [extracellular space] + hydron [periplasm] -> cobinamide [periplasm] + hydron [cytosol]
   Genes: (BPFPEAIK_03777 and BPFPEAIK_06367 and BPFPEAIK_06368) and BPFPEAIK_01245

49. 1-O-methyl-Beta-D-glucuronate via diffusion (extracellular)
   1-O-methyl-Beta-D-glucuronate [extracellular space] <-> 1-O-methyl-Beta-D-glucuronate [periplasm]
   Genes: BPFPEAIK_03959 or BPFPEAIK_02230 or BPFPEAIK_05138 or BPFPEAIK_03185

50. Ai2 transport, outer membrane
   (2R,4S)-2-methyltetrahydrofuran-2,3,3,4-tetrol [extracellular space] <-> (2R,4S)-2-methyltetrahydrofuran-2,3,3,4-tetrol [periplasm]
   Genes: BPFPEAIK_05138 or BPFPEAIK_03185 or BPFPEAIK_02230 or BPFPEAIK_03959

51. cesium transport via diffusion
   caesium(1+) [extracellular space] <-> caesium(1+) [periplasm]
   Genes: BPFPEAIK_03185 or BPFPEAIK_05138 or BPFPEAIK_02230 or BPFPEAIK_03959

52. Adenosylcobalimin transport via ton system (extermal)
   cobamamide [extracellular space] + hydron [periplasm] -> cobamamide [periplasm] + hydron [cytosol]
   Genes: (BPFPEAIK_03777 and BPFPEAIK_06367 and BPFPEAIK_06368) and BPFPEAIK_01245

53. methylphosphonic acid transport via diffusion (extracellular to periplasm)
   methylphosphonate(1-) [extracellular space] <-> methylphosphonate(1-) [periplasm]
   Genes: BPFPEAIK_03185 or BPFPEAIK_02230 or BPFPEAIK_05138 or BPFPEAIK_03959

54. p-aminobenzoyl glutamate transport via diffusion (extracellular to periplasm)
   N-(4-aminobenzoyl)-L-glutamate [extracellular space] <-> N-(4-aminobenzoyl)-L-glutamate [periplasm]
   Genes: BPFPEAIK_02230 or BPFPEAIK_03959 or BPFPEAIK_05138 or BPFPEAIK_03185

55. Novobiocin transport via TolC system
   hydron [periplasm] + novobiocin [periplasm] -> hydron [cytosol] + novobiocin [extracellular space]
   Genes: (BPFPEAIK_02505 and BPFPEAIK_06417 and BPFPEAIK_05473) or (BPFPEAIK_02505 and BPFPEAIK_06417 and BPFPEAIK_02503)

56. Novobiocin transport via diffusion (extracellular to periplasm)
   novobiocin [extracellular space] <-> novobiocin [periplasm]
   Genes: none (spontaneous)

57. Rifampin transport via TolC system
   hydron [periplasm] + rifampicin [periplasm] -> hydron [cytosol] + rifampicin [extracellular space]
   Genes: (BPFPEAIK_02505 and BPFPEAIK_06417 and BPFPEAIK_02503) or (BPFPEAIK_02505 and BPFPEAIK_06417 and BPFPEAIK_05473)

58. Rifampin transport via diffusion (extracellular to periplasm)
   rifampicin [extracellular space] <-> rifampicin [periplasm]
   Genes: none (spontaneous)